1196190.3 (emmamglass/PATHGENN): Propanoate metabolism
Organism: Listeria monocytogenes serotype 1/2a str. 10-1047
12 reactions and 26 genes.
The model file names no subsystems; reactions are grouped by the subsystem or pathway that their identifiers have in BiGG, VMH, KEGG or MetaCyc, so a group may be only a fragment of its pathway.
The model names genes by KEGG entries, such as lmn:LM5578_1727. These are probably homologs, not this organism's own genes.

1. ATP:propanoate phosphotransferase (rxn28091_c), EC 2.7.2.1, 2.7.2.15
   ATP + Propionate <=> ADP + Propionyl phosphate  (cytosol)
   Genes: lmn:LM5578_1727 or lmn:LM5578_1241 or achr:C2U31_11105

2. PTAALT-RXN (rxn28107_c), EC 2.3.1.-, 2.3.1.222, 2.3.1.8
   Phosphate + Propionyl-CoA <=> CoA + Propionyl phosphate  (cytosol)
   Genes: lmo:lmo1160 or lmo:lmo2103 or lia:JL58_06030 or rtg:NCTC13098_06494

3. 2-Hydroxybutyrate:NAD+ oxidoreductase (rxn00741_c), EC 1.1.1.27
   2-Hydroxybutyrate + NAD <=> 2-Oxobutyrate + NADH + H+  (cytosol)
   Genes: lmo:lmo0210 or lmo:lmo1534 or lmn:LM5578_1814 or tvu:AB849_006125

4. 2-Oxobutanoate formate lyase (rxn35425_c), EC 2.3.1.-, 2.3.1.54
   CoA + 2-Oxobutyrate <=> Formate + Propionyl-CoA  (cytosol)
   Genes: lmo:lmo1917 or lmo:lmo1406

5. Lactoyl-Coa:Propanoate Coa-Transferase (rxn01056_c), EC 2.8.3.-, 2.8.3.1
   Lactoyl-CoA + Propionate <=> Propionyl-CoA + L-Lactate  (cytosol)
   Genes: lmn:LM5578_2375

6. Propionyladenylate:Coa Propionyltransferase (rxn35424_c), EC 6.2.1.1, 6.2.1.17
   CoA + Propionyladenylate <=> AMP + H+ + Propionyl-CoA  (cytosol)
   Genes: llm:llmg_0627 or lmn:LM5578_0140

7. Propane-1,2-Diol Hydro-Lyase (rxn15325_c), EC 4.2.1.28
   (2S)-propane-1,2-diol => H2O + Propanal  (cytosol)
   Genes: lmo:lmo1154 or lmr:LMR479A_1176 or lmo:lmo1153 or cale:FDN13_09670

8. Propane-1,3-diol:NAD+ 1-oxidoreductase (rxn01710_c), EC 1.1.1.1, 1.1.1.202
   NADH + H+ + Propanal <=> Optal + NAD  (cytosol)
   Genes: yel:LC20_02023 or lmn:LM5578_1239 or lmn:LM5578_1244

9. (2S,3R)-3-Hydroxybutane-1,2,3-tricarboxylate pyruvate-lyase (rxn31866_c), EC 4.1.3.30
   Methylisocitrate <=> Pyruvate + Succinate  (cytosol)
   Genes: cio:CEQ15_06845

10. ATP:propanoate adenyltransferase (rxn35418_c), EC 6.2.1.1, 6.2.1.17
   ATP + Propionate => Propionyladenylate + PPi  (cytosol)
   Genes: llm:llmg_0627 or lmn:LM5578_0140

11. Glycerone-Phosphate Phosphate-Lyase (Methylglyoxal-Forming) (rxn00748_c), EC 4.2.3.3
   Glycerone-phosphate => Phosphate + 2-Oxopropanal  (cytosol)
   Genes: lmo:lmo1906

12. R02528 (rxn26078_c), EC 1.1.1.-
   NADPH + H+ + 2-Oxopropanal <=> Acetol + NADP  (cytosol)
   Genes: lmo:lmo0554